One subsystem of Path2Models BMID000000141111, a genome-scale metabolic model of Zunongwangia profunda (strain DSM 18752 / CCTCC AB 206139 / SM-A87): 2 reactions and 4 genes.
The model assigns no subsystems; reactions are grouped by the KEGG pathway of their KEGG reaction, so a group may be only a fragment of its pathway. Arrows are two-way because the pipeline did not curate directions.

1. L-tyrosine:2-oxoglutarate aminotransferase, EC 2.6.1.1, 2.6.1.5, 2.6.1.57, 2.6.1.9
   2-oxoglutarate + L-tyrosine zwitterion ⇌ 3-(4-hydroxyphenyl)pyruvate + L-glutamate  (intracellular)
   Genes: ZPR_RS04510 or ZPR_RS17695 or hisC or ZPR_RS12455

2. L-Tyrosine:oxygen oxidoreductase (deaminating), EC 1.4.3.2
   H(+) + H2O + dioxygen + L-tyrosine zwitterion ⇌ H(+) + NH4(+) + 3-(4-hydroxyphenyl)pyruvate + hydrogen peroxide  (intracellular)
   Genes: ZPR_RS04510 or hisC or ZPR_RS12455 or ZPR_RS17695

Subsystem: Isoquinoline alkaloid biosynthesis